Path2Models BMID000000141191: Fatty acid elongation
Organism: Acidaminococcus fermentans (strain ATCC 25085 / DSM 20731 / VR4)
3 reactions and 6 genes.
The model assigns no subsystems; reactions are grouped by the KEGG pathway of their KEGG reaction, so a group may be only a fragment of its pathway. Arrows are two-way because the pipeline did not curate directions.

reaction | equation | compartment | EC | gene rule | PMID
MNXR343_i: butanoyl-CoA:acetyl-CoA C-butanoyltransferase | CoA + 3-oxohexanoyl-CoA <=> acetyl-CoA(4-) + butanoyl-CoA | intracellular | 2.3.1.155, 2.3.1.16, 2.3.1.9 | ACFER_RS01975 [Acfer_0375] or ACFER_RS07525 [Acfer_1478] | -
MNXR1988_i: Palmitoyl-CoA hydrolase | H2O + palmitoyl-CoA <=> H(+) + palmitate + CoA | intracellular | 3.1.2.2, 3.1.2.22 | ACFER_RS09235 [Acfer_1804] or ACFER_RS04355 [Acfer_0829] | -
MNXR1868_i: (S)-Hydroxydecanoyl-CoA hydro-lyase | H2O + trans-dec-2-enoyl-CoA <=> (S)-3-hydroxydecanoyl-CoA | intracellular | 4.2.1.17, 4.2.1.74 | MetaCyc_GHUL_582_MONOMER or MetaCyc_GHUL_1533_MONOMER | -